One subsystem of C2M11 (sirno/niche_expansion_data), a genome-scale metabolic model of an organism or community that the file does not name: 24 reactions and 25 genes.
The model file names no subsystems; reactions are grouped by the subsystem or pathway that their identifiers have in BiGG, VMH, KEGG or MetaCyc, so a group may be only a fragment of its pathway.

1. Adenylosuccinate synthase, EC 6.3.4.4
   L-Aspartate + GTP + IMP => N6-(1,2-Dicarboxyethyl)-AMP + GDP + 2 H+ + Phosphate  (cytosol)
   Genes: SEED_fig_6666666_304725_peg_1472

2. Adenylsuccinate lyase, EC 4.3.2.2
   N6-(1,2-Dicarboxyethyl)-AMP <=> AMP + Fumarate  (cytosol)
   Genes: SEED_fig_6666666_304725_peg_3459

3. Adenylosuccinate lyase, EC 4.3.2.2
   (S)-2-[5-Amino-1-(5-phospho-D-ribosyl)imidazole-4-carboxamido]succinate <=> 5-Amino-1-(5-Phospho-D-ribosyl)imidazole-4-carboxamide + Fumarate  (cytosol)
   Genes: SEED_fig_6666666_304725_peg_3459

4. Phosphoribosylaminoimidazolecarboxamide formyltransferase, EC 2.1.2.3
   10-Formyltetrahydrofolate + 5-Amino-1-(5-Phospho-D-ribosyl)imidazole-4-carboxamide <=> 5-Formamido-1-(5-phospho-D-ribosyl)imidazole-4-carboxamide + 5,6,7,8-Tetrahydrofolate  (cytosol)
   Genes: SEED_fig_6666666_304725_peg_3006

5. IMP cyclohydrolase, EC 3.5.4.10
   H2O + IMP <=> 5-Formamido-1-(5-phospho-D-ribosyl)imidazole-4-carboxamide  (cytosol)
   Genes: SEED_fig_6666666_304725_peg_3006

6. Phosphoribosylglycinamide formyltransferase, EC 2.1.2.2
   10-Formyltetrahydrofolate + N1-(5-Phospho-D-ribosyl)glycinamide <=> N2-Formyl-N1-(5-phospho-D-ribosyl)glycinamide + H+ + 5,6,7,8-Tetrahydrofolate  (cytosol)
   Genes: SEED_fig_6666666_304725_peg_312

7. Phosphoribosylformylglycinamidine synthase, EC 6.3.5.3
   ATP + N2-Formyl-N1-(5-phospho-D-ribosyl)glycinamide + L-Glutamine + H2O => ADP + 2-(Formamido)-N1-(5-phospho-D-ribosyl)acetamidine + L-Glutamate + H+ + Phosphate  (cytosol)
   Genes: SEED_fig_6666666_304725_peg_1643 or SEED_fig_6666666_304725_peg_486

8. Phosphoribosylaminoimidazole synthase, EC 6.3.3.1
   ATP + 2-(Formamido)-N1-(5-phospho-D-ribosyl)acetamidine => ADP + 5-amino-1-(5-phospho-D-ribosyl)imidazole + 2 H+ + Phosphate  (cytosol)
   Genes: SEED_fig_6666666_304725_peg_311

9. Phosphoribosylaminoimidazole carboxylase, EC 6.3.4.18
   5-amino-1-(5-phospho-D-ribosyl)imidazole + ATP + Bicarbonate => 5-phosphoribosyl-5-carboxyaminoimidazole + ADP + H+ + Phosphate  (cytosol)
   Genes: SEED_fig_6666666_304725_peg_2582

10. Phosphoribosylaminoimidazole carboxylase (mutase rxn), EC 5.4.99.18
   5-amino-1-(5-phospho-D-ribosyl)imidazole-4-carboxylate <=> 5-phosphoribosyl-5-carboxyaminoimidazole  (cytosol)
   Genes: SEED_fig_6666666_304725_peg_2581

11. Aspartate carbamoyltransferase, EC 2.1.3.2
   L-Aspartate + Carbamoyl phosphate => N-Carbamoyl-L-aspartate + H+ + Phosphate  (cytosol)
   Genes: SEED_fig_6666666_304725_peg_695

12. Dihydroorotase, EC 3.5.2.3
   (S)-Dihydroorotate + H2O <=> N-Carbamoyl-L-aspartate + H+  (cytosol)
   Genes: SEED_fig_6666666_304725_peg_1222 or SEED_fig_6666666_304725_peg_695 or SEED_fig_6666666_304725_peg_988

13. CTP synthase (glutamine), EC 6.3.4.2
   ATP + L-Glutamine + H2O + UTP => ADP + CTP + L-Glutamate + 2 H+ + Phosphate  (cytosol)
   Genes: SEED_fig_6666666_304725_peg_523

14. Dihydoorotic acid dehydrogenase (quinone8)
   (S)-Dihydroorotate + Ubiquinone-8 => Orotate + Ubiquinol-8  (cytosol)
   Genes: SEED_fig_6666666_304725_peg_1820

15. Orotate phosphoribosyltransferase, EC 2.4.2.10
   Orotidine 5'-phosphate + Diphosphate <=> Orotate + 5-Phospho-alpha-D-ribose 1-diphosphate  (cytosol)
   Genes: SEED_fig_6666666_304725_peg_1512

16. Glutamine phosphoribosyldiphosphate amidotransferase, EC 2.4.2.14
   L-Glutamine + H2O + 5-Phospho-alpha-D-ribose 1-diphosphate => L-Glutamate + Diphosphate + 5-Phospho-beta-D-ribosylamine  (cytosol)
   Genes: SEED_fig_6666666_304725_peg_2946

17. Phosphoribosylglycinamide synthase, EC 6.3.4.13
   ATP + Glycine + 5-Phospho-beta-D-ribosylamine <=> ADP + N1-(5-Phospho-D-ribosyl)glycinamide + H+ + Phosphate  (cytosol)
   Genes: SEED_fig_6666666_304725_peg_3008

18. GAR transformylase-T, EC 2.1.2.-
   ATP + Formate + N1-(5-Phospho-D-ribosyl)glycinamide => ADP + N2-Formyl-N1-(5-phospho-D-ribosyl)glycinamide + H+ + Phosphate  (cytosol)
   Genes: SEED_fig_6666666_304725_peg_2293

19. Dihydroorotic acid (menaquinone-8)
   (S)-Dihydroorotate + Menaquinone 8 => Menaquinol 8 + Orotate  (cytosol)
   Genes: SEED_fig_6666666_304725_peg_1820

20. Dihydoorotic acid dehydrogenase  irreversible, EC 1.3.99.11
   (S)-Dihydroorotate + O2 => Hydrogen peroxide + Orotate  (cytosol)
   Genes: SEED_fig_6666666_304725_peg_1820

21. IMP dehydrogenase, EC 1.1.1.205
   H2O + IMP + NAD+ => H+ + NADH + Xanthosine 5'-phosphate  (cytosol)
   Genes: SEED_fig_6666666_304725_peg_1253 or SEED_fig_6666666_304725_peg_2573 or SEED_fig_6666666_304725_peg_347 or SEED_fig_6666666_304725_peg_474

22. GMP synthase, EC 6.3.5.2
   ATP + L-Glutamine + H2O + Xanthosine 5'-phosphate => AMP + L-Glutamate + GMP + 2 H+ + Diphosphate  (cytosol)
   Genes: SEED_fig_6666666_304725_peg_2574

23. Orotidine-5'-phosphate decarboxylase, EC 4.1.1.23
   H+ + Orotidine 5'-phosphate => CO2 + UMP  (cytosol)
   Genes: SEED_fig_6666666_304725_peg_3398

24. Phosphoribosylaminoimidazolesuccinocarboxamide synthase, EC 6.3.2.6
   5-amino-1-(5-phospho-D-ribosyl)imidazole-4-carboxylate + L-Aspartate + ATP => (S)-2-[5-Amino-1-(5-phospho-D-ribosyl)imidazole-4-carboxamido]succinate + ADP + H+ + Phosphate  (cytosol)
   Genes: SEED_fig_6666666_304725_peg_2191

Genes: SEED_fig_6666666_304725_peg_3459, SEED_fig_6666666_304725_peg_1472, SEED_fig_6666666_304725_peg_3006, SEED_fig_6666666_304725_peg_2582, SEED_fig_6666666_304725_peg_2581, SEED_fig_6666666_304725_peg_695, SEED_fig_6666666_304725_peg_523, SEED_fig_6666666_304725_peg_1820, SEED_fig_6666666_304725_peg_1222, SEED_fig_6666666_304725_peg_988, SEED_fig_6666666_304725_peg_312, SEED_fig_6666666_304725_peg_2293, SEED_fig_6666666_304725_peg_2946, SEED_fig_6666666_304725_peg_2574, SEED_fig_6666666_304725_peg_1253, SEED_fig_6666666_304725_peg_2573, SEED_fig_6666666_304725_peg_347, SEED_fig_6666666_304725_peg_474, SEED_fig_6666666_304725_peg_3398, SEED_fig_6666666_304725_peg_1512, SEED_fig_6666666_304725_peg_3008, SEED_fig_6666666_304725_peg_311, SEED_fig_6666666_304725_peg_2191, SEED_fig_6666666_304725_peg_1643, SEED_fig_6666666_304725_peg_486

Subsystem: Purine and Pyrimidine Biosynthesis